One subsystem of CAG-269_sp904384245 (ParkinsonLab/Chicken_microbiome), a genome-scale metabolic model of an organism or community that the file does not name: 6 reactions and 1 gene.

1. Dodecanoyl-[acyl-carrier-protein] hydrolase, EC 3.1.2.21
   H2O + Dodecanoyl-ACP => H+ + ACP + ddca  (cytosol)
   Genes: k141_215_6390_8156
   KEGG R04014; MetaNetX MNXR108591

2. fatty-acyl-ACP hydrolase, EC 3.1.2.14
   H2O + Decanoyl-ACP => H+ + ACP + Decanoate  (cytosol)
   KEGG R08158; MetaNetX MNXR111735

3. fatty-acyl-ACP hydrolase, EC 3.1.2.14
   H2O + Myristoyl-ACP => H+ + ACP + Myristic acid  (cytosol)
   KEGG R08159; MetaNetX MNXR111736

4. fatty-acyl-ACP hydrolase, EC 3.1.2.14
   H2O + Octanoyl-ACP => H+ + ACP + octanoate  (cytosol)
   KEGG R08157; MetaNetX MNXR111734

5. fatty-acyl-ACP hydrolase, EC 3.1.2.14
   H2O + Octadecanoyl-ACP => H+ + ACP + ocdca  (cytosol)

6. RXN-9548, EC 3.1.2.14
   H2O + Stearoyl-[acyl-carrier protein] => H+ + ACP + ocdca  (cytosol)

Subsystem: mycobacterial sulfolipid biosynthesis